Cardiolipin Biosynthesis CL(18:4(6Z,9Z,12Z,15Z)/22:6(4Z,7Z,10Z,13Z,16Z,19Z)/20:2(11Z,14Z)/22:5(7Z,10Z,13Z,16Z,19Z)) (SMP0343089)

Organism: Mus musculus
Category: Metabolite Pathway / Metabolic

Description
Cardiolipin (CL) is an important component of the inner mitochondrial membrane where it constitutes about 20% of the total lipid composition. It is essential for the optimal function of numerous enzymes that are involved in mitochondrial energy metabolism (Wikipedia). Cardiolipin biosynthesis occurs mainly in the mitochondria, but there also exists an alternative synthesis route for CDP-diacylglycerol that takes place in the endoplasmic reticulum. This second route may supplement this pathway. All membrane-localized enzymes are coloured dark green in the image. First, dihydroxyacetone phosphate (or glycerone phosphate) from glycolysis is used by the cytosolic enzyme glycerol-3-phosphate dehydrogenase [NAD(+)] to synthesize sn-glycerol 3-phosphate. Second, the mitochondrial outer membrane enzyme glycerol-3-phosphate acyltransferase esterifies an acyl-group to the sn-1 position of sn-glycerol 3-phosphate to form 1-acyl-sn-glycerol 3-phosphate (lysophosphatidic acid or LPA). Third, the enzyme 1-acyl-sn-glycerol-3-phosphate acyltransferase converts LPA into phosphatidic acid (PA or 1,2-diacyl-sn-glycerol 3-phosphate) by esterifying an acyl-group to the sn-2 position of the glycerol backbone. PA is then transferred to the inner mitochondrial membrane to continue cardiolipin synthesis. Fourth, magnesium-dependent phosphatidate cytidylyltransferase catalyzes the conversion of PA into CDP-diacylglycerol. Fifth, CDP-diacylglycerol--glycerol-3-phosphate 3-phosphatidyltransferase synthesizes phosphatidylglycerophosphate (PGP). Sixth, phosphatidylglycerophosphatase and protein-tyrosine phosphatase dephosphorylates PGP to form phosphatidylglycerol (PG). Last, cardiolipin synthase catalyzes the synthesis of cardiolipin by transferring a phosphatidyl group from a second CDP-diacylglycerol to PG. It requires a divalent metal cation cofactor.

Reactions among these elements
1. Dihydroxyacetone phosphate + NADH => Glycerol 3-phosphate + NAD; catalysed by Glycerol-3-phosphate dehydrogenase [NAD(+)], cytoplasmic (Gpd1)
2. Stearidonoyl-CoA + Glycerol 3-phosphate => Coenzyme A + LysoPA(18:4(6Z,9Z,12Z,15Z)/0:0); catalysed by Glycerol-3-phosphate acyltransferase (Gpam)
3. LysoPA(18:4(6Z,9Z,12Z,15Z)/0:0) + Docosahexaenoyl-CoA => Coenzyme A + PA(18:4(6Z,9Z,12Z,15Z)/22:6(4Z,7Z,10Z,13Z,16Z,19Z)); catalysed by 1-Acyl-sn-glycerol-3-phosphate acyltransferase epsilon

Proteins
Glycerol-3-phosphate dehydrogenase [NAD(+)], cytoplasmic (Gpd1, P13707); Glycerol-3-phosphate dehydrogenase [NAD(+)], cytoplasmic (Gpd1, Q5DTS5); 1-Acyl-sn-glycerol-3-phosphate acyltransferase epsilon (Agpat5, Q9D1E8); 1-acyl-sn-glycerol-3-phosphate acyltransferase epsilon (Agpat5, Q8CGN6); Phosphatidate cytidylyltransferase 2 (Cds2, Q99L43); Phosphatidate cytidylyltransferase 2 (Cds2, Q6NSU1); CDP-diacylglycerol--glycerol-3-phosphate 3-phosphatidyltransferase, mitochondrial (Pgs1, Q8BHF7); CDP-diacylglycerol--glycerol-3-phosphate 3-phosphatidyltransferase, mitochondrial (Pgs1, Q8R4R7); Phosphatidylglycerophosphatase and protein-tyrosine phosphatase 1 (Ptpmt1, Q66GT5); Phosphatidylglycerophosphatase and protein-tyrosine phosphatase 1 (Ptpmt1, Q9D622); Glycerol-3-phosphate acyltransferase; Cardiolipin synthase

Genes in the diagram
Gpam, Crls1

Metabolites
Coenzyme A; Cytidine monophosphate; Cytidine triphosphate; Dihydroxyacetone phosphate; Docosahexaenoyl-CoA; Glycerol 3-phosphate; Hydrogen Ion; LysoPA(18:4(6Z,9Z,12Z,15Z)/0:0); NAD; NADH; PA(18:4(6Z,9Z,12Z,15Z)/22:6(4Z,7Z,10Z,13Z,16Z,19Z)); PG(16:0/16:0); Phosphate; Pyrophosphate; Stearidonoyl-CoA; Water

References
PMID 3027100, PMID 3755721, PMID 3015943, PMID 1721057, PMID 16682971, PMID 16141072